Pathway: Sulfur cycle - Acaryochloris marina
KEGG pathway amr01320
Organism: Acaryochloris marina (Prokaryotes > Bacteria > Cyanobacteriota > Acaryochloris)
Derived from the reference map by orthology, which does not show that the pathway is active here.
Class: Pathway map

Assimilatory sulfate reduction, sulfate => H2S (module M00176, complete in this genome)
1) Sulfate => Adenylyl sulfate. ATP + Sulfate <=> Diphosphate + Adenylyl sulfate (R00529, EC 2.7.7.4). Catalysed by sulfate adenylyltransferase: sat (AM1_4564).
2) Adenylyl sulfate => 3'-Phosphoadenylyl sulfate. ATP + Adenylyl sulfate <=> ADP + 3'-Phosphoadenylyl sulfate (R00509, EC 2.7.1.25). Catalysed by adenylylsulfate kinase: cysC (AM1_0406).
3) 3'-Phosphoadenylyl sulfate => Sulfite. Thioredoxin + 3'-Phosphoadenylyl sulfate <=> Thioredoxin disulfide + Sulfite + Adenosine 3',5'-bisphosphate (R02021, EC 1.8.4.8). Catalysed by phosphoadenosine phosphosulfate reductase: cysH (AM1_0350), cysH (AM1_0876).
4) Sulfite => Hydrogen sulfide. Hydrogen sulfide + 6 Oxidized ferredoxin + 3 H2O <=> Sulfite + 6 Reduced ferredoxin + 6 H+ (R00859, EC 1.8.7.1). Catalysed by sulfite reductase (ferredoxin): cysI (AM1_3880).

Further reactions
* Hydrogen sulfide => L-Cysteine. O-Acetyl-L-serine + Hydrogen sulfide <=> L-Cysteine + Acetate (R00897, EC 2.5.1.47). Catalysed by cysteine synthase: cysK (AM1_2417), AM1_5090, cysK (AM1_A0303).

Other genes on the map
* AM1_C0020: hypothetical protein [K16937; EC 1.8.5.2]

Modules complete in this genome
* Cysteine biosynthesis, serine => cysteine (M00021)
* Assimilatory sulfate reduction, sulfate => H2S (M00176)
